De Novo Triacylglycerol Biosynthesis TG(24:0/20:3(5Z,8Z,11Z)/22:1(13Z)) (SMP0020331, PW021206)

Organism: Homo sapiens
Category: Metabolic

Description:
A triglyceride (TG, triacylglycerol, TAG, or triacylglyceride) is an ester derived from glycerol and three fatty acids. Triglycerides are the main constituents of body fat in humans and other animals, as well as vegetable fat. They are also present in the blood to enable the bidirectional transference of adipose fat and blood glucose from the liver, and are a major component of human skin oils. (Wikipedia) De novo biosynthesis of triglycerides is also known as the phosphatidic acid pathway, and it is mainly associated with the liver and adipose tissue. All membrane-localized enzymes are coloured dark green in the image. First, dihydroxyacetone phosphate (or glycerone phosphate) from glycolysis is used by the cytosolic enzyme glycerol-3-phosphate dehydrogenase [NAD(+)] to synthesize sn-glycerol 3-phosphate. Second, the mitochondrial outer membrane enzyme glycerol-3-phosphate acyltransferase esterifies an acyl-group to the sn-1 position of sn-glycerol 3-phosphate to form 1-acyl-sn-glycerol 3-phosphate (lysophosphatidic acid or LPA). The next three steps are localized to the endoplasmic reticulum membrane. The enzyme 1-acyl-sn-glycerol-3-phosphate acyltransferase converts LPA into phosphatidic acid (1,2-diacyl-sn-glycerol 3-phosphate) by esterifying an acyl-group to the sn-2 position of the glycerol backbone. Next, magnesium-dependent phosphatidate phosphatase catalyzes the conversion of phosphatidic acid into diacylglycerol. Last, the enzyme diacylglycerol O-acyltransferase synthesizes triacylglycerol from diacylglycerol and a fatty acyl-CoA.

Reactions:
1. NADH + Dihydroxyacetone phosphate + Hydrogen Ion => NAD + Glycerol 3-phosphate; catalysed by Glycerol-3-phosphate dehydrogenase [NAD(+)], cytoplasmic (GPD1)
2. Tetracosanoyl-CoA + Glycerol 3-phosphate => Coenzyme A + LPA(24:0/0:0); catalysed by Glycerol-3-phosphate acyltransferase 1, mitochondrial (GPAM)
3. LPA(24:0/0:0) + Meadoyl-CoA => Coenzyme A + PA(24:0/20:3(5Z,8Z,11Z)); catalysed by 1-acyl-sn-glycerol-3-phosphate acyltransferase alpha (AGPAT1)
4. Water + PA(24:0/20:3(5Z,8Z,11Z)) => DG(24:0/20:3(5Z,8Z,11Z)/0:0) + Phosphate; catalysed by Phosphatidate phosphatase LPIN1 (LPIN1)
5. DG(24:0/20:3(5Z,8Z,11Z)/0:0) + Erucoyl-CoA => Coenzyme A + TG(24:0/20:3(5Z,8Z,11Z)/22:1(13Z)); catalysed by Diacylglycerol O-acyltransferase 1 (DGAT1)

Linked pathways:
Glycolysis via Dihydroxyacetone phosphate

Proteins:
Glycerol-3-phosphate acyltransferase 1, mitochondrial (GPAM, Q9HCL2); Glycerol-3-phosphate dehydrogenase [NAD(+)], cytoplasmic (GPD1, P21695); 1-acyl-sn-glycerol-3-phosphate acyltransferase alpha (AGPAT1, Q99943); Diacylglycerol O-acyltransferase 1 (DGAT1, O75907); Phosphatidate phosphatase LPIN1 (LPIN1, Q14693)

Metabolites:
Coenzyme A; DG(24:0/20:3(5Z,8Z,11Z)/0:0); Dihydroxyacetone phosphate; Erucoyl-CoA; Glycerol 3-phosphate; Hydrogen Ion; LPA(24:0/0:0); Meadoyl-CoA; NAD; NADH; PA(24:0/20:3(5Z,8Z,11Z)); Phosphate; TG(24:0/20:3(5Z,8Z,11Z)/22:1(13Z)); Tetracosanoyl-CoA; Water

References:
PMID 18238778, PMID 21873652, PMID 16214399, PMID 8944226, PMID 24549054, PMID 7772607, PMID 14702039, PMID 17974005